guanosine nucleotides degradation III in an organism or community that the file does not name
Subsystem of filtered-Reactions.tbl (DriesClose/Validation-PaRMMoSaHN), a genome-scale metabolic model of an organism or community that the file does not name. It holds 11 reactions and 2 genes.

1. Adenosine:phosphate alpha-D-ribosyltransferase, EC 2.4.2.1
   Phosphate + Adenosine ⇌ Adenine + Ribose 1-phosphate  (cytosol)
   Genes: NOEMGP_01400

2. Deoxyadenosine:orthophosphate ribosyltransferase, EC 2.4.2.1
   Phosphate + Deoxyadenosine ⇌ Adenine + deoxyribose-1-phosphate  (cytosol)
   Genes: NOEMGP_01400

3. Deoxyguanosine:orthophosphate ribosyltransferase, EC 2.4.2.2, 2.4.2.4
   Phosphate + Deoxyguanosine ⇌ Guanine + deoxyribose-1-phosphate  (cytosol)
   Genes: NOEMGP_01400 or NOEMGP_05580

4. guanosine:phosphate alpha-D-ribosyltransferase, EC 2.4.2.1
   Phosphate + Guanosine ⇌ Ribose 1-phosphate + Guanine  (cytosol)
   Genes: NOEMGP_01400

5. inosine:phosphate alpha-D-ribosyltransferase, EC 2.4.2.1
   Phosphate + Inosine ⇌ Ribose 1-phosphate + HYXN  (cytosol)
   Genes: NOEMGP_01400

6. Deoxyinosine:orthophosphate ribosyltransferase, EC 2.4.2.2, 2.4.2.4
   Phosphate + Deoxyinosine ⇌ HYXN + deoxyribose-1-phosphate  (cytosol)
   Genes: NOEMGP_01400 or NOEMGP_05580

7. deoxyuridine:orthophosphate 2-deoxy-D-ribosyltransferase, EC 2.4.2.2, 2.4.2.4
   Phosphate + Deoxyuridine ⇌ Uracil + deoxyribose-1-phosphate  (cytosol)
   Genes: NOEMGP_01400 or NOEMGP_05580

8. purine-nucleoside:phosphate ribosyltransferase, EC 2.4.2.1
   Phosphate + Nebularine ⇌ Ribose 1-phosphate + Purine  (cytosol)
   Genes: NOEMGP_01400

9. N-Ribosylnicotinamide:orthophosphate ribosyltransferase, EC 2.4.2.1
   Phosphate + N-Ribosylnicotinamide → H+ + Ribose 1-phosphate + Nicotinamide  (cytosol)
   Genes: NOEMGP_01400

10. Nicotinate D-ribonucleoside:orthophosphate ribosyltransferase, EC 2.4.2.1
   Phosphate + Nicotinate D-ribonucleoside → H+ + Ribose 1-phosphate + Niacin  (cytosol)
   Genes: NOEMGP_01400

11. Xanthosine:orthophosphate ribosyltransferase, EC 2.4.2.1
   Phosphate + Xanthosine → Ribose 1-phosphate + XAN  (cytosol)
   Genes: NOEMGP_01400